One subsystem of AGORA2 Lachnoclostridium nov ERR1022276, a genome-scale metabolic model of Lachnoclostridium nov ERR1022276, version 2.01: 10 reactions and 7 genes.
Reactions are grouped by the subsystem they have in other AGORA2 strains.

1. 5aizc decarboxylase, EC 4.1.1.21
   5-amino-1-(5-phospho-D-ribosyl)imidazole-4-carboxylate + H+ -> 5-amino-1-(5-phospho-D-ribosyl)imidazole + CO2  (cytoplasm)
   Genes: (unknown gene and ERR1022276.contigs.RAST.CDS.160) or ERR1022276.contigs.RAST.CDS.160

2. Adenosine Deaminase, EC 3.5.4.4
   Adenosine + H2O + H+ -> Inosine + Ammonium  (cytoplasm)
   Genes: ERR1022276.contigs.RAST.CDS.1124

3. Purine-Nucleoside Phosphorylase (Inosine), EC 2.4.2.1, 2.4.2.15
   Inosine + phosphate <-> Hypoxanthine + alpha-D-Ribose 1-phosphate  (cytoplasm)
   Genes: ERR1022276.contigs.RAST.CDS.1928

4. Purine-Nucleoside Phosphorylase (Deoxyinosine), EC 2.4.2.1, 2.4.2.4
   Deoxyinosine + phosphate <-> 2-Deoxy-D-ribose 1-phosphate + Hypoxanthine  (cytoplasm)
   Genes: ERR1022276.contigs.RAST.CDS.1928

5. Purine-Nucleoside Phosphorylase (Deoxyadenosine), EC 2.4.2.1
   2-deoxyadenosine + phosphate <-> 2-Deoxy-D-ribose 1-phosphate + Adenine  (cytoplasm)
   Genes: ERR1022276.contigs.RAST.CDS.1928

6. Purine-Nucleoside Phosphorylase (Deoxyguanosine), EC 2.4.2.1, 2.4.2.4
   Deoxyguanosine + phosphate <-> 2-Deoxy-D-ribose 1-phosphate + Guanine  (cytoplasm)
   Genes: ERR1022276.contigs.RAST.CDS.1928

7. Purine-Nucleoside Phosphorylase (Guanosine), EC 2.4.2.1, 2.4.2.15
   Guanosine + phosphate <-> Guanine + alpha-D-Ribose 1-phosphate  (cytoplasm)
   Genes: ERR1022276.contigs.RAST.CDS.1928

8. 5-Nucleotidase (IMP), EC 3.1.3.5, 3.1.3.99
   H2O + IMP -> Inosine + phosphate  (cytoplasm)
   Genes: ERR1022276.contigs.RAST.CDS.1147

9. Xanthine phosphoribosyltransferase, reversible, EC 2.4.2.22, 2.4.2.8
   Diphosphate + Xanthosine 5-phosphate <-> 5-Phospho-alpha-D-ribose 1-diphosphate + Xanthine  (cytoplasm)
   Genes: ERR1022276.contigs.RAST.CDS.909 or ERR1022276.contigs.RAST.CDS.682

10. Xanthine:NAD+ Oxidoreductase, EC 1.17.1.4
   H2O + NAD+ + Xanthine -> H+ + NADH + Urate  (cytoplasm)
   Genes: unknown gene and ERR1022276.contigs.RAST.CDS.2708 and unknown gene

Genes: ERR1022276.contigs.RAST.CDS.160, ERR1022276.contigs.RAST.CDS.1124, ERR1022276.contigs.RAST.CDS.1147, ERR1022276.contigs.RAST.CDS.1928, ERR1022276.contigs.RAST.CDS.909, ERR1022276.contigs.RAST.CDS.682, ERR1022276.contigs.RAST.CDS.2708

Subsystem: Purine catabolism